UMP biosynthesis I in an organism or community that the file does not name
Subsystem of C_beijerinckii_13821 (DriesClose/Validation-PaRMMoSaHN), a genome-scale metabolic model of an organism or community that the file does not name. It holds 8 reactions and 7 genes.

1. hydrogen-carbonate:L-glutamine amido-ligase (ADP-forming, carbamate-phosphorylating) (rxn00414_c0), EC 6.3.5.5, 2.7.2.9
   H2O + 2 ATP + L-Glutamine + H2CO3 -> Phosphate + 2 H+ + 2 ADP + L-Glutamate + Carbamoylphosphate  (cytosol)
   Genes: EGBHEG_23000 and EGBHEG_23005

2. Carbamoyl-phosphate:L-aspartate carbamoyltransferase (rxn01018_c0), EC 2.1.3.2
   Carbamoylphosphate + L-Aspartate <-> Phosphate + H+ + N-Carbamoyl-L-aspartate  (cytosol)
   Genes: EGBHEG_18490

3. (S)-Dihydroorotate amidohydrolase (rxn01465_c0), EC 3.5.2.3
   H2O + S-Dihydroorotate <-> H+ + N-Carbamoyl-L-aspartate  (cytosol)
   Genes: EGBHEG_00985 or EGBHEG_18500

4. rxn07456 (rxn07456_c0), EC 6.3.5.5, 2.7.2.9
   NH3 + 2 ATP + H2CO3 -> Phosphate + 2 H+ + 2 ADP + Carbamoylphosphate  (cytosol)
   Genes: EGBHEG_23000 and EGBHEG_23005

5. (S)-dihydroorotate:quinone oxidoreductase (rxn08335_c0), EC 1.3.98.1, 1.3.3.1
   S-Dihydroorotate + Ubiquinone-8 -> Orotate + Ubiquinol-8  (cytosol)

6. Orotidine-5'-phosphate:diphosphate phospho-alpha-D-ribosyl-transferase (rxn01362_c0), EC 2.4.2.10
   PRPP + Orotate -> PPi + H+ + Orotidylic acid  (cytosol)
   Genes: EGBHEG_18520

7. orotidine-5'-phosphate carboxy-lyase (UMP-forming) (rxn00710_c0), EC 4.1.1.23
   H+ + Orotidylic acid -> CO2 + UMP  (cytosol)
   Genes: EGBHEG_18505

8. 5-fluorouridine monophosphate:diphosphate phospho-alpha-D-ribosyl-transferase (rxn11759_c0), EC 2.4.2.10
   PRPP + 5-FU -> PPi + 5-Fluorouridine monophosphate  (cytosol)
   Genes: EGBHEG_18520